Alternate Carbon source in an organism or community that the file does not name
Subsystem of universe_bacteria (cdanielmachado/carveme), a genome-scale metabolic model of an organism or community that the file does not name. It holds 3 reactions.
The model file names no subsystems; reactions are grouped by the subsystem or pathway that their identifiers have in BiGG, VMH, KEGG or MetaCyc, so a group may be only a fragment of its pathway.

1. D Galactosamine transport via PEPPyr  periplasm (GALAMPTSpp)
   D Galactosamine C6H13NO5 [periplasm] + Phosphoenolpyruvate [cytosol] => D Galactosamine 6 phosphate C6H14NO8P [cytosol] + Pyruvate [cytosol]

2. N Acetyl D Galactosamine 6 phosphate isomerase (GALAM6PISO), EC 5.3.1.-
   D Galactosamine 6 phosphate C6H14NO8P + H2O => Ammonium + D-Tagatose 6-phosphate  (cytosol)

3. Raffinose hydrolase (RAFHpp), EC 3.2.1.26
   H2O + Raffinose => D-Fructose + Melibiose  (periplasm)